One subsystem of AGORA 1.03 Paenibacillus daejeonensis DSM 15491, a genome-scale metabolic model of Paenibacillus daejeonensis DSM 15491: 18 reactions and 7 genes.

1. Hydrolysis of L-alanyl-L-aspartate
   L-alanyl-L-aspartate + Water ⇌ L-alanine + L-aspartate(1-)  (cytosol)
   Genes: (g.29647.CDS.2057 or g.29647.CDS.1398 or g.29647.CDS.5098 or g.29647.CDS.1875) or g.29647.CDS.3876 or (g.29647.CDS.1780 or g.29647.CDS.4057)

2. Hydrolysis of L-alanyl-L-glutamine
   L-alanyl-L-glutamine + Water ⇌ L-alanine + L-glutamine  (cytosol)
   Genes: (g.29647.CDS.1398 or g.29647.CDS.2057 or g.29647.CDS.1875 or g.29647.CDS.5098) or g.29647.CDS.3876 or (g.29647.CDS.1780 or g.29647.CDS.4057)

3. Hydrolysis of L-alanyl-L-glutamate
   L-alanyl-L-glutamate + Water ⇌ L-alanine + L-glutamate(1-)  (cytosol)
   Genes: (g.29647.CDS.2057 or g.29647.CDS.1398 or g.29647.CDS.1875 or g.29647.CDS.5098) or g.29647.CDS.3876 or (g.29647.CDS.1780 or g.29647.CDS.4057)

4. Hydrolysis of L-alanylglycine
   L-alanylglycine + Water ⇌ L-alanine + Glycine  (cytosol)
   Genes: (g.29647.CDS.1875 or g.29647.CDS.5098 or g.29647.CDS.2057 or g.29647.CDS.1398) or g.29647.CDS.3876 or (g.29647.CDS.4057 or g.29647.CDS.1780)

5. Hydrolysis of L-alanyl-L-histidine
   L-alanyl-L-histidine + Water ⇌ L-alanine + L-histidine  (cytosol)
   Genes: (g.29647.CDS.1875 or g.29647.CDS.5098 or g.29647.CDS.1398 or g.29647.CDS.2057) or g.29647.CDS.3876 or (g.29647.CDS.1780 or g.29647.CDS.4057)

6. Hydrolysis of L-alanyl-L-leucine
   L-alanyl-L-leucine + Water ⇌ L-alanine + L-leucine  (cytosol)
   Genes: (g.29647.CDS.2057 or g.29647.CDS.1398 or g.29647.CDS.1875 or g.29647.CDS.5098) or g.29647.CDS.3876 or (g.29647.CDS.1780 or g.29647.CDS.4057)

7. Hydrolysis of L-alanyl-L-threonine
   L-alanyl-L-threonine + Water ⇌ L-alanine + L-threonine  (cytosol)
   Genes: (g.29647.CDS.2057 or g.29647.CDS.1398 or g.29647.CDS.5098 or g.29647.CDS.1875) or g.29647.CDS.3876 or (g.29647.CDS.4057 or g.29647.CDS.1780)

8. Hydrolysis of L-methionyl-L-alanine
   Water + L-methionyl-L-alanine ⇌ L-alanine + L-methionine  (cytosol)
   Genes: (g.29647.CDS.1875 or g.29647.CDS.5098 or g.29647.CDS.2057 or g.29647.CDS.1398) or g.29647.CDS.3876 or (g.29647.CDS.1780 or g.29647.CDS.4057)

9. Hydrolysis of Glycyl-L-methionine
   Glycyl-L-methionine + Water ⇌ Glycine + L-methionine  (cytosol)
   Genes: (g.29647.CDS.2057 or g.29647.CDS.1398 or g.29647.CDS.1875 or g.29647.CDS.5098) or g.29647.CDS.3876 or (g.29647.CDS.4057 or g.29647.CDS.1780)

10. Hydrolysis of Glycyl-L-asparagine
   Glycyl-L-asparagine + Water ⇌ L-asparagine + Glycine  (cytosol)
   Genes: (g.29647.CDS.1398 or g.29647.CDS.2057 or g.29647.CDS.1875 or g.29647.CDS.5098) or g.29647.CDS.3876 or (g.29647.CDS.4057 or g.29647.CDS.1780)

11. Hydrolysis of Glycyl-L-aspartate
   Glycyl-L-aspartate + Water ⇌ L-aspartate(1-) + Glycine  (cytosol)
   Genes: (g.29647.CDS.2057 or g.29647.CDS.1398 or g.29647.CDS.5098 or g.29647.CDS.1875) or g.29647.CDS.3876 or (g.29647.CDS.1780 or g.29647.CDS.4057)

12. Hydrolysis of Glycyl-L-glutamine
   Glycyl-L-glutamine + Water ⇌ L-glutamine + Glycine  (cytosol)
   Genes: (g.29647.CDS.5098 or g.29647.CDS.1875 or g.29647.CDS.1398 or g.29647.CDS.2057) or g.29647.CDS.3876 or (g.29647.CDS.1780 or g.29647.CDS.4057)

13. Hydrolysis of Glycyl-L-glutamate
   Glycyl-L-glutamate + Water ⇌ L-glutamate(1-) + Glycine  (cytosol)
   Genes: (g.29647.CDS.5098 or g.29647.CDS.1875 or g.29647.CDS.2057 or g.29647.CDS.1398) or g.29647.CDS.3876 or (g.29647.CDS.1780 or g.29647.CDS.4057)

14. Hydrolysis of Glycylleucine, EC 3.4.11.2
   Glycylleucine + Water ⇌ Glycine + L-leucine  (cytosol)
   Genes: (g.29647.CDS.1398 or g.29647.CDS.2057 or g.29647.CDS.1875 or g.29647.CDS.5098) or g.29647.CDS.3876 or (g.29647.CDS.4057 or g.29647.CDS.1780)

15. Hydrolysis of Glycylphenylalanine, EC 3.4.11.2, 3.4.13
   Glycylphenylalanine + Water ⇌ Glycine + L-phenylalanine  (cytosol)
   Genes: (g.29647.CDS.1398 or g.29647.CDS.2057 or g.29647.CDS.1875 or g.29647.CDS.5098) or g.29647.CDS.3876 or (g.29647.CDS.4057 or g.29647.CDS.1780)

16. Hydrolysis of Prolylglycine, EC 3.4.13.18
   Glycylproline + Water ⇌ Glycine + L-proline  (cytosol)
   Genes: (g.29647.CDS.1398 or g.29647.CDS.2057 or g.29647.CDS.1875 or g.29647.CDS.5098) or g.29647.CDS.3876 or (g.29647.CDS.4057 or g.29647.CDS.1780)

17. Hydrolysis of Glycyl-L-tyrosine
   Glycyl-L-tyrosine + Water ⇌ Glycine + L-tyrosine  (cytosol)
   Genes: (g.29647.CDS.1875 or g.29647.CDS.5098 or g.29647.CDS.1398 or g.29647.CDS.2057) or g.29647.CDS.3876 or (g.29647.CDS.1780 or g.29647.CDS.4057)

18. Gly-Cys aminopeptidase
   Gly-Cys + Water → L-cysteine + Glycine  (cytosol)
   Genes: (g.29647.CDS.1875 or g.29647.CDS.5098 or g.29647.CDS.1398 or g.29647.CDS.2057) or g.29647.CDS.3876 or (g.29647.CDS.1780 or g.29647.CDS.4057)

Genes: g.29647.CDS.2057, g.29647.CDS.1398, g.29647.CDS.5098, g.29647.CDS.1875, g.29647.CDS.3876, g.29647.CDS.1780, g.29647.CDS.4057

Subsystem: Peptide metabolism